Model Exported from COBRA Toolbox (emilpaulitz/PCM): glycerolipid metabolism
Organism: an organism or community that the file does not name
5 reactions and 8 genes.

1. glycerol:NAD+ oxidoreductase, EC 1.1.1.21, 1.1.1.72
   Nicotinamide adenine dinucleotide + Glycerol → Nicotinamide adenine dinucleotide - reduced + H+, proton + D-Glyceraldehyde  (chloroplast)
   Genes: GRMZM2G059314_T07.CDS or GRMZM2G059314_T01.CDS or GRMZM2G059314_T05.CDS or GRMZM2G059314_T02.CDS
   Note: Evidence and GPR from Uniprot or BRENDA

2. UDP-sulfoquinovose synthase, EC 3.13.1.1
   UDP-Glucose + H+, proton + Sulfite → H2O, water + UDP-6-sulfoquinovose  (chloroplast)
   Genes: ATN13_4G40210

3. D-glyceraldehyde:NAD+ oxidoreductase, EC 1.2.1.3
   H2O, water + Nicotinamide adenine dinucleotide + D-Glyceraldehyde → Nicotinamide adenine dinucleotide - reduced + 2 H+, proton + Glycerate  (chloroplast)
   Genes: At4g34240
   Note: Imported from aragem model, gpr from Uniprot

4. ATP:glycerol 3-phosphotransferase, EC 2.7.1.30
   Adenosine 5-triphosphate + Glycerol ⇌ Adenosine 5-diphosphate + H+, proton + sn-Glycerol 3-phosphate  (chloroplast)
   Genes: Potri.009G122300 or Potri.003G030900
   Note: Evidence and GPR from Uniprot or BRENDA

5. glycerol:NADP+ oxidoreductase, EC 1.1.1.2, 1.1.1.21, 1.1.1.372, 1.1.1.72
   Nicotinamide adenine dinucleotide phosphate + Glycerol → Nicotinamide adenine dinucleotide phosphate - reduced + H+, proton + D-Glyceraldehyde  (chloroplast)
   Genes: GRMZM2G059314_T07.CDS or GRMZM2G059314_T01.CDS or GRMZM2G059314_T05.CDS or GRMZM2G059314_T02.CDS
   Note: Evidence and GPR from Uniprot or BRENDA